Glycine and Serine Metabolism in Saccharomyces cerevisiae S288C
Subsystem of Results_151012_glucose_0.25_iMM904_NADcorrected_1127_FTHFLm (tlawrence3/Tasmanian-Devil), a genome-scale metabolic model of Saccharomyces cerevisiae S288C. It holds 6 reactions and 8 genes.
The model file names no subsystems; reactions are grouped by the subsystem or pathway that their identifiers have in BiGG, VMH, KEGG or MetaCyc, so a group may be only a fragment of its pathway.

1. Homoserine dehydrogenase  NADH   irreversible (R_HSDxi), EC 1.1.1.3
   L Aspartate 4 semialdehyde + H + Nicotinamide adenine dinucleotide reduced => L_Homoserine + NAD+  (cytosol)
   Genes: HOM6 [YJR139C]

2. Phosphoglycerate dehydrogenase (R_PGCD), EC 1.1.1.95
   3 Phospho D glycerate + NAD+ => 3_Phosphohydroxypyruvate + H + Nicotinamide adenine dinucleotide reduced  (cytosol)
   Genes: SER3 [YER081W] or SER33 [YIL074C]

3. Phosphoserine transaminase (R_PSERT), EC 2.6.1.52
   3_Phosphohydroxypyruvate + L_Glutamate => 2_Oxoglutarate + O Phospho L serine  (cytosol)
   Genes: SER1 [YOR184W]

4. Phosphoserine phosphatase (L-serine) (R_PSP_L), EC 3.1.3.3
   H2O + O Phospho L serine => Phosphate + L_Serine  (cytosol)
   Genes: SER2 [YGR208W]

5. Glycine hydroxymethyltransferase, reversible (R_GHMT2r), EC 2.1.2.1
   L_Serine + 5 6 7 8 Tetrahydrofolate <=> Glycine + H2O + 5 10 Methylenetetrahydrofolate  (cytosol)
   Genes: SHM2 [YLR058C]

6. L-serine deaminase (R_SERD_L), EC 4.3.1.15, 4.3.1.17, 4.3.1.19
   L_Serine => Ammonium + Pyruvate  (cytosol)
   Genes: CHA1 [YCL064C] or SDL1 [YIL168W]

Genes: SHM2, HOM6, SER3, SER33, SER1, SER2, CHA1, SDL1